One subsystem of Phycisphaera-mikurensis (paromita98/RECONSTRUCTION-OF-GENOME-SCALE-METABOLIC-MODEL), a genome-scale metabolic model of Phycisphaera mikurensis: 58 reactions and 6 genes.

1. 6-Carboxyhexanoyl-CoA:L-alanine C-carboxyhexanoyltransferase (decarboxylating), EC 2.3.1.47
   H+ + L-Alanine + Pimeloyl-CoA -> CO2 + CoA + 8-Amino-7-oxononanoate  (cytosol)
   Genes: NC_017080_1_2869242_2870348

2. Dodecanoyl-[acyl-carrier protein]:malonyl-CoA C-acyltransferase(decarboxylating, oxoacyl- and enoyl-reducing), EC 1.3.1.9
   H+ + NADH + (2E)-Dodecenoyl-[acp] -> NAD + Dodecanoyl-ACP  (cytosol)
   Genes: NC_017080_1_2467609_2466803

3. dodecanoyl-[acyl-carrier-protein]:malonyl-[acyl-carrier-protein] C-acyltransferase (decarboxylating), EC 2.3.1.179, 2.3.1.41
   H+ + Dodecanoyl-ACP + Malonyl-acyl-carrierprotein- -> CO2 + 3-oxotetradecanoyl-acp + ACP  (cytosol)
   Genes: NC_017080_1_2032234_2031251 or NC_017080_1_2698857_2697613 or NC_017080_1_347468_346191

4. (3R)-3-Hydroxytetradecanoyl-[acyl-carrier-protein]:NADP+ oxidoreductase, EC 1.1.1.100
   NADP + HMA <-> H+ + NADPH + 3-oxotetradecanoyl-acp  (cytosol)
   Genes: NC_017080_1_2700291_2699545

5. (3R)-3-Hydroxybutanoyl-[acyl-carrier-protein] hydro-lyase, EC 4.2.1.59, 4.2.1.58, 4.2.1.60, 4.2.1.61
   (R)-3-Hydroxybutanoyl-[acyl-carrier protein] -> H2O + But-2-enoyl-[acyl-carrier protein]  (cytosol)

6. Butyryl-[acyl-carrier protein]:malonyl-CoA C-acyltransferase(decarboxylating, oxoacyl- and enoyl-reducing), EC 1.3.1.9
   H+ + NADH + But-2-enoyl-[acyl-carrier protein] -> NAD + Butyryl-ACP  (cytosol)
   Genes: NC_017080_1_2467609_2466803

7. butyryl-[acyl-carrier protein]:malonyl-[acyl-carrier-protein] C-acyltransferase (decarboxylating), EC 2.3.1.179, 2.3.1.41
   H+ + Butyryl-ACP + Malonyl-acyl-carrierprotein- -> CO2 + 3-Oxohexanoyl-[acp] + ACP  (cytosol)
   Genes: NC_017080_1_2032234_2031251 or NC_017080_1_2698857_2697613 or NC_017080_1_347468_346191

8. (3R)-3-Hydroxyhexanoyl-[acyl-carrier-protein]:NADP+ oxidoreductase, EC 1.1.1.100
   NADP + D-3-Hydroxyhexanoyl-[acp] <-> H+ + NADPH + 3-Oxohexanoyl-[acp]  (cytosol)
   Genes: NC_017080_1_2700291_2699545

9. 3-hydroxyacyl-[acyl-carrier-protein] dehydratase (n-C4:0), EC 4.2.1.59, 4.2.1.58, 4.2.1.60, 4.2.1.61
   (R)-3-Hydroxyacyl-[acyl-carrier protein] <-> H2O + But-2-enoyl-[acyl-carrier protein]  (cytosol)

10. (3R)-3-Hydroxybutanoyl-[acyl-carrier-protein] hydro-lyase, EC 2.3.1.86
   D-3-Hydroxyhexanoyl-[acp] <-> H2O + (2E)-Hexenoyl-[acp]  (cytosol)

11. Hexanoyl-[acyl-carrier protein]:malonyl-CoA C-acyltransferase(decarboxylating, oxoacyl- and enoyl-reducing), EC 1.3.1.9
   H+ + NADH + (2E)-Hexenoyl-[acp] -> NAD + Hexanoyl-ACP  (cytosol)
   Genes: NC_017080_1_2467609_2466803

12. hexanoyl-[acyl-carrier protein]:malonyl-[acyl-carrier-protein] C-acyltransferase (decarboxylating), EC 2.3.1.179, 2.3.1.41
   H+ + Hexanoyl-ACP + Malonyl-acyl-carrierprotein- -> CO2 + 3-oxooctanoyl-acp + ACP  (cytosol)
   Genes: NC_017080_1_2032234_2031251 or NC_017080_1_2698857_2697613 or NC_017080_1_347468_346191

13. (3R)-3-Hydroxyoctanoyl-[acyl-carrier-protein]:NADP+ oxidoreductase, EC 1.1.1.100
   NADP + (R)-3-Hydroxyoctanoyl-[acyl-carrier protein] <-> H+ + NADPH + 3-oxooctanoyl-acp  (cytosol)
   Genes: NC_017080_1_2700291_2699545

14. (3R)-3-Hydroxypalmitoyl-[acyl-carrier-protein] hydro-lyase, EC 2.3.1.86
   R-3-hydroxypalmitoyl-acyl-carrierprotein- <-> H2O + (2E)-Hexadecenoyl-[acp]  (cytosol)

15. Hexadecanoyl-[acyl-carrier protein]:malonyl-CoA C-acyltransferase(decarboxylating, oxoacyl- and enoyl-reducing), EC 1.3.1.9
   H+ + NADH + (2E)-Hexadecenoyl-[acp] -> NAD + hexadecanoyl-acp  (cytosol)
   Genes: NC_017080_1_2467609_2466803

16. trans hexadecenoyl-[acp] reductase, EC 1.3.1.9
   H+ + NADH + (2E)-Hexadecenoyl-[acp] -> NAD + Palmitoyl-ACP  (cytosol)
   Genes: NC_017080_1_2467609_2466803

17. 3-oxoacyl-[acyl-carrier-protein] synthase (n-C18:0), EC 2.3.1.179, 2.3.1.41
   H+ + Malonyl-acyl-carrierprotein- + Palmitoyl-ACP -> CO2 + ACP + 3-Oxooctadecanoyl-[acyl-carrier protein]  (cytosol)
   Genes: NC_017080_1_2698857_2697613 or NC_017080_1_347468_346191

18. 3-oxoacyl-[acyl-carrier-protein] reductase (n-C18:0), EC 1.1.1.100
   H+ + NADPH + 3-Oxooctadecanoyl-[acyl-carrier protein] <-> NADP + R-3-Hydroxyoctadecanoyl-acyl-carrierprotein-  (cytosol)
   Genes: NC_017080_1_2700291_2699545

19. 3-hydroxyacyl-[acyl-carrier-protein] dehydratase (n-C18:0), EC 4.2.1.59, 4.2.1.58, 4.2.1.60, 4.2.1.61
   R-3-Hydroxyoctadecanoyl-acyl-carrierprotein- -> H2O + trans-octadec-2-enoyl-[acyl-carrier protein]  (cytosol)

20. (3R)-3-Hydroxybutanoyl-[acyl-carrier-protein] hydro-lyase, EC 2.3.1.86
   (R)-3-Hydroxyoctanoyl-[acyl-carrier protein] -> H2O + (2E)-Octenoyl-[acp]  (cytosol)

21. Octanoyl-[acyl-carrier protein]:malonyl-CoA C-acyltransferase(decarboxylating, oxoacyl- and enoyl-reducing), EC 1.3.1.9
   H+ + NADH + (2E)-Octenoyl-[acp] -> NAD + Octanoyl-ACP  (cytosol)
   Genes: NC_017080_1_2467609_2466803

22. Octanoyl-[acyl-carrier protein]:malonyl-[acyl-carrier-protein] C-acyltransferase (decarboxylating), EC 2.3.1.179, 2.3.1.41
   H+ + Octanoyl-ACP + Malonyl-acyl-carrierprotein- -> CO2 + 3-oxodecanoyl-acp + ACP  (cytosol)
   Genes: NC_017080_1_2032234_2031251 or NC_017080_1_2698857_2697613 or NC_017080_1_347468_346191

23. (3R)-3-Hydroxydecanoyl-[acyl-carrier-protein]:NADP+ oxidoreductase, EC 1.1.1.100
   H+ + NADPH + 3-oxodecanoyl-acp -> NADP + (R)-3-Hydroxydecanoyl-[acyl-carrier protein]  (cytosol)
   Genes: NC_017080_1_2700291_2699545

24. (3R)-3-Hydroxybutanoyl-[acyl-carrier-protein] hydro-lyase, EC 2.3.1.86
   (R)-3-Hydroxydecanoyl-[acyl-carrier protein] <-> H2O + (2E)-Decenoyl-[acp]  (cytosol)

25. Decanoyl-[acyl-carrier protein]:malonyl-CoA C-acyltransferase(decarboxylating, oxoacyl- and enoyl-reducing), EC 1.3.1.9
   H+ + NADH + (2E)-Decenoyl-[acp] -> NAD + Decanoyl-ACP  (cytosol)
   Genes: NC_017080_1_2467609_2466803

26. Decanoyl-[acyl-carrier protein]:malonyl-[acyl-carrier-protein] C-acyltransferase (decarboxylating), EC 2.3.1.179, 2.3.1.41
   H+ + Decanoyl-ACP + Malonyl-acyl-carrierprotein- -> CO2 + 3-oxododecanoyl-acp + ACP  (cytosol)
   Genes: NC_017080_1_2032234_2031251 or NC_017080_1_2698857_2697613 or NC_017080_1_347468_346191

27. (3R)-3-Hydroxydodecanoyl-[acyl-carrier-protein]:NADP+ oxidoreductase, EC 1.1.1.100
   NADP + D-3-Hydroxydodecanoyl-[acp] <-> H+ + NADPH + 3-oxododecanoyl-acp  (cytosol)
   Genes: NC_017080_1_2700291_2699545

28. (3R)-3-Hydroxypalmitoyl-[acyl-carrier-protein] hydro-lyase, EC 2.3.1.86
   HMA <-> H2O + (2E)-Tetradecenoyl-[acp]  (cytosol)

29. Tetradecanoyl-[acyl-carrier protein]:malonyl-CoA C-acyltransferase(decarboxylating, oxoacyl- and enoyl-reducing), EC 1.3.1.9
   H+ + NADH + (2E)-Tetradecenoyl-[acp] -> NAD + Myristoyl-ACP  (cytosol)
   Genes: NC_017080_1_2467609_2466803

30. Tetradecanoyl-[acyl-carrier protein]:malonyl-[acyl-carrier-protein] C-acyltransferase (decarboxylating), EC 2.3.1.179, 2.3.1.41
   H+ + Myristoyl-ACP + Malonyl-acyl-carrierprotein- -> CO2 + 3-oxohexadecanoyl-acp + ACP  (cytosol)
   Genes: NC_017080_1_2032234_2031251 or NC_017080_1_2698857_2697613 or NC_017080_1_347468_346191

31. (3R)-3-Hydroxypalmitoyl-[acyl-carrier-protein]:NADP+ oxidoreductase, EC 1.1.1.100
   NADP + R-3-hydroxypalmitoyl-acyl-carrierprotein- <-> H+ + NADPH + 3-oxohexadecanoyl-acp  (cytosol)
   Genes: NC_017080_1_2700291_2699545

32. (3R)-3-Hydroxybutanoyl-[acyl-carrier protein]:NADP+ oxidoreductase, EC 1.1.1.100
   NADP + (R)-3-Hydroxybutanoyl-[acyl-carrier protein] <-> H+ + NADPH + Acetoacetyl-ACP  (cytosol)
   Genes: NC_017080_1_2700291_2699545

33. acyl-[acyl-carrier-protein]:NAD+ oxidoreductase, EC 1.3.1.9
   H+ + NADH + trans-2,3-Dehydroacyl-[acyl-carrier protein] -> NAD + Acyl-[acyl-carrier protein]  (cytosol)
   Genes: NC_017080_1_2467609_2466803

34. (3R)-3-Hydroxypalmitoyl-[acyl-carrier protein] hydro-lyase, EC 4.2.1.59, 4.2.1.58, 4.2.1.60, 4.2.1.61
   R-3-hydroxypalmitoyl-acyl-carrierprotein- <-> H2O + 2-Hexadecenoyl-[acyl-carrier protein]  (cytosol)

35. rxn07579, EC 1.3.1.9
   H+ + NADH + (2E)-Octadecenoyl-[acp] -> NAD + Stearoyl-[acyl-carrier protein]  (cytosol)
   Genes: NC_017080_1_2467609_2466803

36. 3-oxoacyl-[acyl-carrier-protein] synthase (n-C12:1), EC 2.3.1.179, 2.3.1.41
   H+ + Malonyl-acyl-carrierprotein- + cis-dec-3-enoyl-[acyl-carrier protein] -> CO2 + ACP + 3-oxo-cis-dodec-5-enoyl-[acyl-carrier protein]  (cytosol)
   Genes: NC_017080_1_2698857_2697613 or NC_017080_1_347468_346191

37. 3-oxoacyl-[acyl-carrier-protein] reductase (n-C12:1), EC 1.1.1.100
   H+ + NADPH + 3-oxo-cis-dodec-5-enoyl-[acyl-carrier protein] <-> NADP + (R)-3-hydroxy-cis-dodec-5-enoyl-[acyl-carrier protein]  (cytosol)
   Genes: NC_017080_1_2700291_2699545

38. 3-hydroxyacyl-[acyl-carrier-protein] dehydratase (n-C12:1), EC 4.2.1.59, 4.2.1.58, 4.2.1.60, 4.2.1.61
   (R)-3-hydroxy-cis-dodec-5-enoyl-[acyl-carrier protein] -> H2O + trans-3-cis-5-dodecenoyl-[acyl-carrier protein]  (cytosol)

39. enoyl-[acyl-carrier-protein] reductase (NADH) (n-C12:1), EC 1.3.1.9
   H+ + NADH + trans-3-cis-5-dodecenoyl-[acyl-carrier protein] <-> NAD + cis-dodec-5-enoyl-[acyl-carrier protein]  (cytosol)
   Genes: NC_017080_1_2467609_2466803

40. 3-oxoacyl-[acyl-carrier-protein] synthase (n-C14:1), EC 2.3.1.179, 2.3.1.41
   H+ + Malonyl-acyl-carrierprotein- + cis-dodec-5-enoyl-[acyl-carrier protein] -> CO2 + ACP + 3-oxo-cis-myristol-7-eoyl-[acyl-carrier protein]  (cytosol)
   Genes: NC_017080_1_2698857_2697613 or NC_017080_1_347468_346191

41. 3-oxoacyl-[acyl-carrier-protein] reductase (n-C14:1), EC 1.1.1.100
   H+ + NADPH + 3-oxo-cis-myristol-7-eoyl-[acyl-carrier protein] <-> NADP + (R)-3-hydroxy-cis-myristol-7-eoyl-[acyl-carrier protein]  (cytosol)
   Genes: NC_017080_1_2700291_2699545

42. 3-hydroxyacyl-[acyl-carrier-protein] dehydratase (n-C14:1), EC 4.2.1.59, 4.2.1.58, 4.2.1.60, 4.2.1.61
   (R)-3-hydroxy-cis-myristol-7-eoyl-[acyl-carrier protein] -> H2O + trans-3-cis-7-myristoleoyl-[acyl-carrier protein]  (cytosol)

43. enoyl-[acyl-carrier-protein] reductase (NADH) (n-C14:1), EC 1.3.1.9
   H+ + NADH + trans-3-cis-7-myristoleoyl-[acyl-carrier protein] <-> NAD + Tetradecenoyl-ACP  (cytosol)
   Genes: NC_017080_1_2467609_2466803

44. 3-oxoacyl-[acyl-carrier-protein] synthase (n-C16:1), EC 2.3.1.179, 2.3.1.41
   H+ + Malonyl-acyl-carrierprotein- + Tetradecenoyl-ACP -> CO2 + ACP + 3-oxo-cis-palm-9-eoyl-[acyl-carrier protein]  (cytosol)
   Genes: NC_017080_1_2698857_2697613 or NC_017080_1_347468_346191

45. 3-oxoacyl-[acyl-carrier-protein] reductase (n-C16:1), EC 1.1.1.100
   H+ + NADPH + 3-oxo-cis-palm-9-eoyl-[acyl-carrier protein] <-> NADP + (R)-3-hydroxy-cis-palm-9-eoyl-[acyl-carrier protein]  (cytosol)
   Genes: NC_017080_1_2700291_2699545

46. 3-hydroxyacyl-[acyl-carrier-protein] dehydratase (n-C16:1), EC 4.2.1.59, 4.2.1.58, 4.2.1.60, 4.2.1.61
   (R)-3-hydroxy-cis-palm-9-eoyl-[acyl-carrier protein] -> H2O + trans-3-cis-9-palmitoleoyl-[acyl-carrier protein]  (cytosol)

47. enoyl-[acyl-carrier-protein] reductase (NADH) (n-C16:1), EC 1.3.1.9
   H+ + NADH + trans-3-cis-9-palmitoleoyl-[acyl-carrier protein] <-> NAD + Hexadecenoyl-ACP  (cytosol)
   Genes: NC_017080_1_2467609_2466803

48. 3-oxoacyl-[acyl-carrier-protein] synthase (n-C18:1), EC 2.3.1.179, 2.3.1.41
   H+ + Malonyl-acyl-carrierprotein- + Hexadecenoyl-ACP -> CO2 + ACP + 3-oxo-cis-vacc-11-enoyl-[acyl-carrier protein]  (cytosol)
   Genes: NC_017080_1_2698857_2697613 or NC_017080_1_347468_346191

49. 3-oxoacyl-[acyl-carrier-protein] reductase (n-C18:1), EC 1.1.1.100
   H+ + NADPH + 3-oxo-cis-vacc-11-enoyl-[acyl-carrier protein] <-> NADP + (R)-3-hydroxy-cis-vacc-11-enoyl-[acyl-carrier protein]  (cytosol)
   Genes: NC_017080_1_2700291_2699545

50. 3-hydroxyacyl-[acyl-carrier-protein] dehydratase (n-C18:1), EC 4.2.1.59, 4.2.1.58, 4.2.1.60, 4.2.1.61
   (R)-3-hydroxy-cis-vacc-11-enoyl-[acyl-carrier protein] -> H2O + trans-3-cis-11-vacceoyl-[acyl-carrier protein]  (cytosol)

51. enoyl-[acyl-carrier-protein] reductase (NADH) (n-C18:1), EC 1.3.1.9
   H+ + NADH + trans-3-cis-11-vacceoyl-[acyl-carrier protein] <-> NAD + Octadecenoyl-ACP  (cytosol)
   Genes: NC_017080_1_2467609_2466803

52. b-ketoacyl synthetase (Iso-C14:0), EC 2.3.1.179, 2.3.1.41
   12 H+ + 8 NADPH + 4 Malonyl-acyl-carrierprotein- + Iso-C6:0 ACP -> 4 CO2 + 4 H2O + 8 NADP + 4 ACP + Iso-C14:0 ACP  (cytosol)
   Genes: NC_017080_1_2698857_2697613 or NC_017080_1_347468_346191

53. b-ketoacyl synthetase (Iso-C15:0), EC 2.3.1.179, 2.3.1.41
   12 H+ + 8 NADPH + 4 Malonyl-acyl-carrierprotein- + Iso-C7:0 ACP -> 4 CO2 + 4 H2O + 8 NADP + 4 ACP + iso-C15:0 ACP  (cytosol)
   Genes: NC_017080_1_2698857_2697613 or NC_017080_1_347468_346191

54. b-ketoacyl synthetase (C15:0), EC 2.3.1.179, 2.3.1.41
   15 H+ + 10 NADPH + 5 Malonyl-acyl-carrierprotein- + Fatty Acid (n-C5:0 ACP) -> 5 CO2 + 5 H2O + 10 NADP + 5 ACP + pentadecanoyl-ACP (n-C15:0ACP)  (cytosol)
   Genes: NC_017080_1_2698857_2697613 or NC_017080_1_347468_346191

55. b-ketoacyl synthetase (Iso-C16:0), EC 2.3.1.179, 2.3.1.41
   15 H+ + 10 NADPH + 5 Malonyl-acyl-carrierprotein- + Iso-C6:0 ACP -> 5 CO2 + 5 H2O + 10 NADP + 5 ACP + Iso-C16:0 ACP  (cytosol)
   Genes: NC_017080_1_2698857_2697613 or NC_017080_1_347468_346191

56. b-ketoacyl synthetase (C17:0), EC 2.3.1.179, 2.3.1.41
   18 H+ + 12 NADPH + 6 Malonyl-acyl-carrierprotein- + Fatty Acid (n-C5:0 ACP) -> 6 CO2 + 6 H2O + 12 NADP + 6 ACP + heptadecanoyl-ACP (n-C17:0ACP)  (cytosol)
   Genes: NC_017080_1_2698857_2697613 or NC_017080_1_347468_346191

57. MALONYL-ACPDECARBOX-RXN, EC 2.3.1.179, 2.3.1.41
   H+ + Malonyl-acyl-carrierprotein- -> CO2 + Acetyl-ACP  (cytosol)
   Genes: NC_017080_1_2698857_2697613 or NC_017080_1_347468_346191

58. Acyl-[acyl-carrier-protein]:malonyl-[acyl-carrier-protein] C-acyltransferase (decarboxylating), EC 2.3.1.179, 2.3.1.41
   H+ + Malonyl-acyl-carrierprotein- + Acetyl-ACP -> CO2 + Acetoacetyl-ACP + ACP  (cytosol)
   Genes: NC_017080_1_2032234_2031251 or NC_017080_1_2698857_2697613 or NC_017080_1_347468_346191

Genes: NC_017080_1_2869242_2870348, NC_017080_1_2467609_2466803, NC_017080_1_2700291_2699545, NC_017080_1_2032234_2031251, NC_017080_1_2698857_2697613, NC_017080_1_347468_346191

Subsystem: 8-amino-7-oxononanoate biosynthesis I